One subsystem of Lactobacillus johnsonii N6.2 (Tjmoutinho/Lactobacillus), a genome-scale metabolic model of Lactobacillus johnsonii N6.2: 7 reactions and 4 genes.
The model file names no subsystems; reactions are grouped by the subsystem or pathway that their identifiers have in BiGG, VMH, KEGG or MetaCyc, so a group may be only a fragment of its pathway.

- ATP + L-Lysine + UDP-N-acetylmuramoyl-L-alanyl-D-glutamate ⇌ ADP + Phosphate + H+ + UDP-N-acetylmuramoyl-L-alanyl-D-glutamyl-L-lysine in the cytosol. UDP-N-acetylmuramoyl-L-alanyl-D-glutamate:L-lysine gamma-ligase (ADP-forming) (EC 6.3.2.7), encoded by 1408186_._3_._peg_._1347.
- H2O + Bactoprenyl diphosphate → Phosphate + 2 H+ + Undecaprenylphosphate in the cytosol. Undecaprenyl-diphosphate phosphohydrolase (EC 3.6.1.27), no gene assigned.
- Undecaprenylphosphate + UDPMurAc(oyl-L-Ala-D-gamma-Glu-L-Lys-D-Ala-D-Ala) ⇌ UMP + MurAc(oyl-L-Ala-D-gamma-Glu-L-Lys-D-Ala-D-Ala)-diphospho- undecaprenol in the cytosol. UDPMurAc(oyl-L-Ala-D-gamma-Glu-L-Lys-D-Ala-D-Ala):undecaprenyl-phosphate phospho-N-acetylmuramoyl-pentapeptide-transferase (EC 2.7.8.13), encoded by 1408186_._3_._peg_._1161.
- Undecaprenylphosphate + UDP-N-acetylmuramoyl-L-alanyl-D-glutamyl-6-carboxy-L-lysyl-D-alanyl- D-alanine ⇌ UMP + Undecaprenyl-diphospho-N-acetylmuramoyl-L-alanyl-D-glutamyl-meso-2-6-diaminopimeloyl-D-alanyl-D-alanine in the cytosol. UDP-N-acetylmuramoyl-L-alanyl-gamma-D-glutamyl-meso-2,6-diaminopimeloyl-D-alanyl-D-alanine:undecaprenyl-phosphate phospho-N-acetylmuramoyl-pentapeptide-transferase (EC 2.7.8.13), encoded by 1408186_._3_._peg_._1161.
- UDP-N-acetylglucosamine + Undecaprenyl-diphospho-N-acetylmuramoyl-L-alanyl-D-glutamyl-meso-2-6-diaminopimeloyl-D-alanyl-D-alanine ⇌ UDP + Undecaprenyl-diphospho-N-acetylmuramoyl--N-acetylglucosamine-L-ala-D-glu-meso-2-6-diaminopimeloyl-D-ala-D-ala in the cytosol. UDP-N-acetyl-D-glucosamine:undecaprenyl-diphospho-N-acetylmuramoyl-L-alanyl-gamma-D-glutamyl-meso-2,6-diaminopimeloyl-D-alanyl-D-alanine 4-beta-N-acetylglucosaminlytransferase (EC 2.4.1.227), encoded by 1408186_._3_._peg_._1159.
- UDP-N-acetylglucosamine + MurAc(oyl-L-Ala-D-gamma-Glu-L-Lys-D-Ala-D-Ala)-diphospho- undecaprenol ⇌ UDP + Undecaprenyl-diphospho-N-acetylmuramoyl-(N-acetylglucosamine)-L-alanyl-gamma-D-glutamyl-L-lysyl-D-alanyl-D-alanine in the cytosol. UDP-N-acetyl-D-glucosamine:N-acetyl-alpha-D-muramyl(oyl-L-Ala-gamma-D-Glu-L-Lys-D-Ala-D-Ala)-diphosphoundecaprenol 4-beta-N-acetylglucosaminlytransferase (EC 2.4.1.227), encoded by 1408186_._3_._peg_._1159.
- ATP + NH3 + Undecaprenyl-diphospho-N-acetylmuramoyl-(N-acetylglucosamine)-L-alanyl-gamma-D-glutamyl-L-lysyl-D-alanyl-D-alanine → ADP + Phosphate + H+ + Undecaprenyl-diphospho-N-acetylmuramoyl-(N-acetylglucosamine)-L-alanyl-D-isoglutaminyl-L-lysyl-D-alanyl-D-alanine in the cytosol. Undecaprenyl-diphospho-N-acetylmuramoyl-(N-acetylglucosamine)-L-alanyl-gamma-D-glutamyl-L-lysyl-D-alanyl-D-alanine:ammonia ligase (ADP-forming) (EC 6.3.5.-), encoded by 1408186_._3_._peg_._1341.

Genes: 1408186_._3_._peg_._1159, 1408186_._3_._peg_._1161, 1408186_._3_._peg_._1347, 1408186_._3_._peg_._1341

Subsystem: Peptidoglycan biosynthesis